1431450.3 (emmamglass/PATHGENN): Nicotinate and nicotinamide metabolism
Organism: Helicobacter pylori PMSS1
10 reactions and 11 genes.
The model file names no subsystems; reactions are grouped by the subsystem or pathway that their identifiers have in BiGG, VMH, KEGG or MetaCyc, so a group may be only a fragment of its pathway.
Gene identifiers with a prefix, such as saga:M5M_19155, appear to be sequence matches in KEGG and can belong to other species.

- Glycerone-phosphate + Iminoaspartate => Quinolinate + 2 H2O + Phosphate + H+ in the cytosol. Quinolinate Synthase (EC 2.5.1.72), encoded by saga:M5M_19155 or heb:U063_0064.
- Nicotinamide ribonucleotide + H2O <=> NH3 + Nicotinate ribonucleotide in the cytosol. Nicotinamide-D-ribonucleotide amidohydrolase (EC 3.5.1.42), encoded by hpy:HP0952.
- H2O + Nicotinate ribonucleotide => Phosphate + Nicotinate D-ribonucleoside in the cytosol. Nicotinate D-ribonucleotide phosphohydrolase (EC 3.1.3.5), encoded by hpy:HP0930 or tnr:Thena_1171.
- Nicotinate D-ribonucleoside + Phosphate <=> H+ + Niacin + Ribose 1-phosphate in the cytosol. Nicotinate D-ribonucleoside:orthophosphate ribosyltransferase (EC 2.4.2.1), encoded by grl:LPB144_01320 or hpyb:HPOKI102_06220.
- N-Ribosylnicotinamide + Phosphate <=> Nicotinamide + H+ + Ribose 1-phosphate in the cytosol. N-Ribosylnicotinamide:orthophosphate ribosyltransferase (EC 2.4.2.1), encoded by grl:LPB144_01320 or hpyb:HPOKI102_06220.
- ATP + Nicotinate ribonucleotide => PPi + Deamido-NAD in the cytosol. Atp:Nicotinamide-Nucleotide Adenylyltransferase, Nucleus (EC 2.7.7.1, 2.7.7.18), encoded by wsu:WS0670 or hpt:HPSAT_06465.
- Deamido-NAD + ATP + NH3 => NAD + PPi + AMP + 2 H+ in the cytosol. Nad(+) Synthetase (EC 6.3.1.5, 6.3.5.1), encoded by hpp:HPP12_0327.
- H2O + Nicotinamide ribonucleotide <=> Phosphate + N-Ribosylnicotinamide in the cytosol. Nicotinamide ribonucleotide phosphohydrolase (EC 3.1.3.5), encoded by hpy:HP0930 or tnr:Thena_1171.
- ATP + NAD <=> NADP + ADP + H+ in the cytosol. Rxnbwi-19.X (EC 2.7.1.23), encoded by hpyj:HPOKI898_07840.
- ATP + Nicotinamide ribonucleotide <=> NAD + PPi in the cytosol. Atp:Nicotinamide-Nucleotide Adenylyltransferase, Nucleus (EC 2.7.7.1, 2.7.7.18), encoded by wsu:WS0670 or hpt:HPSAT_06465.